Galactose metabolism in Prevotella denticola F0289
Subsystem of 767031.3 (emmamglass/PATHGENN), a genome-scale metabolic model of Prevotella denticola F0289. It holds 18 reactions and 17 genes.
The model file names no subsystems; reactions are grouped by the subsystem or pathway that their identifiers have in BiGG, VMH, KEGG or MetaCyc, so a group may be only a fragment of its pathway.
Gene identifiers with a prefix, such as pdn:HMPREF9137_1011, appear to be sequence matches in KEGG and can belong to other species.

1. CTP:D-Tagatose 6-phosphate 1-phosphotransferase (rxn32803_c), EC 2.7.1.11
   CTP + D-Tagatose 6-phosphate <=> CDP + D-Tagatose 1,6-biphosphate + H+  (cytosol)
   Genes: pdn:HMPREF9137_1011

2. ITP:D-Tagatose 6-phosphate 1-phosphotransferase (rxn32571_c), EC 2.7.1.11
   ITP + D-Tagatose 6-phosphate <=> H+ + IDP + D-Tagatose 1,6-biphosphate  (cytosol)
   Genes: pdn:HMPREF9137_1011

3. UTP:D-Tagatose 6-phosphate 1-phosphotransferase (rxn32492_c), EC 2.7.1.11
   UTP + D-Tagatose 6-phosphate <=> UDP + H+ + D-Tagatose 1,6-biphosphate  (cytosol)
   Genes: pdn:HMPREF9137_1011

4. ATP:D-tagatose-6-phosphate 1-phosphotransferase (rxn33087_c), EC 2.7.1.11, 2.7.1.144, 2.7.1.56
   ATP + D-Tagatose 6-phosphate <=> ADP + H+ + D-Tagatose 1,6-biphosphate  (cytosol)
   Genes: pdn:HMPREF9137_1011

5. 4-epimerase (rxn38829_c), EC 5.1.3.2
   UDP-glucose <=> UDP-galactose  (cytosol)
   Genes: bvs:BARVI_07710 or pdn:HMPREF9137_2369 or bic:LMTR13_10810

6. Stachyose Fructohydrolase (rxn33560_c), EC 3.2.1.26
   Stachyose + H2O <=> Manninotriose + D-Fructose  (cytosol)
   Genes: pdn:HMPREF9137_0671 or pdn:HMPREF9137_0665

7. Sucrose Alpha-Glucohydrolase (rxn33488_c), EC 3.2.1.10, 3.2.1.20, 3.2.1.26
   Sucrose + H2O <=> D-Fructose + ALPHA-D-GLUCOSE  (cytosol)
   Genes: pdn:HMPREF9137_0994 or pdn:HMPREF9137_0671 or pdn:HMPREF9137_0665 or bcac:CGC64_02485

8. Raffinose Fructohydrolase (rxn31954_c), EC 3.2.1.26
   Melitose + H2O <=> Melibiose + D-Fructose  (cytosol)
   Genes: pdn:HMPREF9137_0671 or pdn:HMPREF9137_0665

9. Melibiose Galactohydrolase (rxn15139_c), EC 3.2.1.22
   H2O + Melibiose <=> alpha-D-Galactose + ALPHA-D-GLUCOSE  (cytosol)
   Genes: pdn:HMPREF9137_0438

10. R06070 (rxn38342_c), EC 3.2.1.-, 3.2.1.22
   H2O + Melitose <=> Sucrose + alpha-D-Galactose  (cytosol)
   Genes: pdn:HMPREF9137_0438

11. R03634 (rxn38341_c), EC 3.2.1.22
   H2O + Stachyose <=> Melitose + alpha-D-Galactose  (cytosol)
   Genes: pdn:HMPREF9137_0438

12. Lactose galactohydrolase (rxn35560_c), EC 3.2.1.108
   beta-Lactose + H2O <=> beta D-Galactose + ALPHA-D-GLUCOSE  (cytosol)
   Genes: pdn:HMPREF9137_0566 or lrs:PX52LOC_03356 or fmg:HYN48_03960 or pdn:HMPREF9137_1735 or alus:STSP2_02529 or lpy:FIV34_05665 or pdn:HMPREF9137_2183

13. Manninotriose Galactohydrolase (rxn34778_c), EC 3.2.1.22
   H2O + Manninotriose <=> Galactose + Melibiose  (cytosol)
   Genes: pdn:HMPREF9137_0438

14. ATP:D-galactose 1-phosphotransferase (rxn34770_c), EC 2.7.1.6
   ATP + Galactose <=> D-Galactose 1-phosphate + ADP + H+  (cytosol)
   Genes: pdn:HMPREF9137_1886

15. Galactosylglycerol Galactohydrolase (rxn34772_c), EC 3.2.1.22
   Galactosylglycerol + H2O <=> Glycerol + Galactose  (cytosol)
   Genes: pdn:HMPREF9137_0438

16. Melibiitol Galactohydrolase (rxn34777_c), EC 3.2.1.22
   Melibiitol + H2O <=> Sorbitol + Galactose  (cytosol)
   Genes: pdn:HMPREF9137_0438

17. Epimelibiose Galactohydrolase (rxn34769_c), EC 3.2.1.22
   Epimelibiose + H2O <=> D-Mannose + Galactose  (cytosol)
   Genes: pdn:HMPREF9137_0438

18. 3-O-Alpha-D-Galactosyl-1D-Myo-Inositol Galactohydrolase (rxn34779_c), EC 3.2.1.22
   Galactinol + H2O <=> L-Inositol + Galactose  (cytosol)
   Genes: pdn:HMPREF9137_0438

Genes: pdn:HMPREF9137_0994, pdn:HMPREF9137_0671, pdn:HMPREF9137_0665, bcac:CGC64_02485, pdn:HMPREF9137_1011, bvs:BARVI_07710, pdn:HMPREF9137_2369, bic:LMTR13_10810, pdn:HMPREF9137_0566, lrs:PX52LOC_03356, fmg:HYN48_03960, pdn:HMPREF9137_1735, alus:STSP2_02529, lpy:FIV34_05665, pdn:HMPREF9137_2183, pdn:HMPREF9137_1886, pdn:HMPREF9137_0438